One subsystem of Lactobacillus crispatus strain UMNLC5 (Tjmoutinho/Lactobacillus), a genome-scale metabolic model of Lactobacillus crispatus: 8 reactions and 7 genes.
The model file names no subsystems; reactions are grouped by the subsystem or pathway that their identifiers have in BiGG, VMH, KEGG or MetaCyc, so a group may be only a fragment of its pathway.

1. Nicotinamide amidohydrolase, EC 3.5.1.19, 3.5.1.4
   H2O + Nicotinamide => NH3 + Niacin  (cytosol)
   Genes: 47770__SBML_DOTISBML_DOT__peg_._119

2. Nicotinate D-ribonucleotide:diphosphate phosphoribosyltransferase, EC 2.4.2.11
   PPi + Nicotinate ribonucleotide <=> PRPP + Niacin  (cytosol)
   Genes: 47770__SBML_DOTISBML_DOT__peg_._355

3. Nicotinate-nucleotide:pyrophosphate phosphoribosyltransferase (carboxylating), EC 2.4.2.19
   H+ + PRPP + Quinolinate => CO2 + PPi + Nicotinate ribonucleotide  (cytosol)
   Genes: 47770__SBML_DOTISBML_DOT__peg_._550

4. ATP:nicotinamide-nucleotide adenylyltransferase, EC 2.7.7.1, 2.7.7.18
   ATP + Nicotinate ribonucleotide <=> PPi + Deamido-NAD  (cytosol)
   Genes: 47770__SBML_DOTISBML_DOT__peg_._794 or 47770__SBML_DOTISBML_DOT__peg_._794

5. deamido-NAD+:ammonia ligase (AMP-forming), EC 6.3.1.5, 6.3.5.1
   ATP + NH3 + Deamido-NAD => NAD + PPi + AMP + 2 H+  (cytosol)
   Genes: 47770__SBML_DOTISBML_DOT__peg_._356

6. ATP:N-ribosylnicotinamide 5'-phosphotransferase, EC 2.7.1.22
   ATP + N-Ribosylnicotinamide <=> ADP + H+ + Nicotinamide ribonucleotide  (cytosol)
   Genes: 47770__SBML_DOTISBML_DOT__peg_._1802

7. ATP:nicotinamide-nucleotide adenylyltransferase, EC 2.7.7.1, 2.7.7.18
   ATP + Nicotinamide ribonucleotide <=> NAD + PPi  (cytosol)
   Genes: 47770__SBML_DOTISBML_DOT__peg_._794

8. ATP:NAD+ 2'-phosphotransferase, EC 2.7.1.23
   ATP + NAD <=> NADP + ADP + H+  (cytosol)
   Genes: 47770__SBML_DOTISBML_DOT__peg_._160

Subsystem: Nicotinate and nicotinamide metabolism